Model Exported from COBRA Toolbox (emilpaulitz/PCM): Lightreactions (part 2 of 3)
Organism: an organism or community that the file does not name
180 reactions and 88 genes.

79. photosystem I, EC 1.97.1.12
   Oxidized ferredoxin + Photon + Reduced plastocyanin → Reduced ferredoxin + Oxidized plastocyanin  (chloroplast)
   Genes: ATN13_CG10210 and ATN13_CG10220 and AtCg00510 and AtCg00630 and AtCg01060 and ATN13_1G17290 and ATN13_1G37210 and ATN13_1G38170 and ATN13_1G47870 and ATN13_1G50420 and ATN13_2G20140 and ATN13_2G45890 and ATN13_4G12960 and ATN13_4G19840 and ATN13_5G62850

80. photosystem I, EC 1.97.1.12
   Oxidized ferredoxin + Photon + Reduced plastocyanin → Reduced ferredoxin + Oxidized plastocyanin  (chloroplast)
   Genes: ATN13_CG10110 and ATN13_CG10210 and AtCg00510 and AtCg00630 and AtCg01060 and ATN13_1G17290 and ATN13_1G37210 and ATN13_1G38170 and ATN13_1G47870 and ATN13_1G50420 and ATN13_2G20140 and ATN13_2G45890 and ATN13_4G12960 and ATN13_4G19840 and ATN13_5G62850

81. photosystem I, EC 1.97.1.12
   Oxidized ferredoxin + Photon + Reduced plastocyanin → Reduced ferredoxin + Oxidized plastocyanin  (chloroplast)
   Genes: ATN13_CG10100 and ATN13_CG10220 and AtCg00510 and AtCg00630 and AtCg01060 and ATN13_1G17290 and ATN13_1G37210 and ATN13_1G38170 and ATN13_1G47870 and ATN13_1G50420 and ATN13_2G20140 and ATN13_2G45890 and ATN13_4G12960 and ATN13_4G19840 and ATN13_5G62850

82. photosystem I, EC 1.97.1.12
   Oxidized ferredoxin + Photon + Reduced plastocyanin → Reduced ferredoxin + Oxidized plastocyanin  (chloroplast)
   Genes: ATN13_CG10100 and ATN13_CG10110 and AtCg00510 and AtCg00630 and AtCg01060 and ATN13_1G17290 and ATN13_1G37210 and ATN13_1G38170 and ATN13_1G47870 and ATN13_1G50420 and ATN13_2G20140 and ATN13_2G45890 and ATN13_4G12960 and ATN13_4G19840 and ATN13_5G62850

83. photosystem I, EC 1.97.1.12
   Oxidized ferredoxin + Photon + Reduced plastocyanin → Reduced ferredoxin + Oxidized plastocyanin  (chloroplast)
   Genes: ATN13_CG10370 and ATN13_CG10380 and AtCg00510 and AtCg00630 and AtCg01060 and ATN13_1G12110 and ATN13_1G17290 and ATN13_1G37210 and ATN13_1G38170 and ATN13_1G47870 and ATN13_1G50420 and ATN13_2G45890 and ATN13_4G19840 and ATN13_4G35940 and ATN13_5G62850

84. photosystem I, EC 1.97.1.12
   Oxidized ferredoxin + Photon + Reduced plastocyanin → Reduced ferredoxin + Oxidized plastocyanin  (chloroplast)
   Genes: ATN13_CG10220 and ATN13_CG10370 and AtCg00510 and AtCg00630 and AtCg01060 and ATN13_1G12110 and ATN13_1G17290 and ATN13_1G37210 and ATN13_1G38170 and ATN13_1G47870 and ATN13_1G50420 and ATN13_2G45890 and ATN13_4G19840 and ATN13_4G35940 and ATN13_5G62850

85. photosystem I, EC 1.97.1.12
   Oxidized ferredoxin + Photon + Reduced plastocyanin → Reduced ferredoxin + Oxidized plastocyanin  (chloroplast)
   Genes: ATN13_CG10210 and ATN13_CG10380 and AtCg00510 and AtCg00630 and AtCg01060 and ATN13_1G12110 and ATN13_1G17290 and ATN13_1G37210 and ATN13_1G38170 and ATN13_1G47870 and ATN13_1G50420 and ATN13_2G45890 and ATN13_4G19840 and ATN13_4G35940 and ATN13_5G62850

86. photosystem I, EC 1.97.1.12
   Oxidized ferredoxin + Photon + Reduced plastocyanin → Reduced ferredoxin + Oxidized plastocyanin  (chloroplast)
   Genes: ATN13_CG10110 and ATN13_CG10370 and AtCg00510 and AtCg00630 and AtCg01060 and ATN13_1G12110 and ATN13_1G17290 and ATN13_1G37210 and ATN13_1G38170 and ATN13_1G47870 and ATN13_1G50420 and ATN13_2G45890 and ATN13_4G19840 and ATN13_4G35940 and ATN13_5G62850

87. photosystem I, EC 1.97.1.12
   Oxidized ferredoxin + Photon + Reduced plastocyanin → Reduced ferredoxin + Oxidized plastocyanin  (chloroplast)
   Genes: ATN13_CG10100 and ATN13_CG10380 and AtCg00510 and AtCg00630 and AtCg01060 and ATN13_1G12110 and ATN13_1G17290 and ATN13_1G37210 and ATN13_1G38170 and ATN13_1G47870 and ATN13_1G50420 and ATN13_2G45890 and ATN13_4G19840 and ATN13_4G35940 and ATN13_5G62850

88. photosystem I, EC 1.97.1.12
   Oxidized ferredoxin + Photon + Reduced plastocyanin → Reduced ferredoxin + Oxidized plastocyanin  (chloroplast)
   Genes: ATN13_CG10210 and ATN13_CG10220 and AtCg00510 and AtCg00630 and AtCg01060 and ATN13_1G17290 and ATN13_1G37210 and ATN13_1G38170 and ATN13_1G50420 and ATN13_2G45890 and ATN13_3G25340 and ATN13_4G12960 and ATN13_4G19840 and ATN13_4G35940 and ATN13_5G62850

89. photosystem I, EC 1.97.1.12
   Oxidized ferredoxin + Photon + Reduced plastocyanin → Reduced ferredoxin + Oxidized plastocyanin  (chloroplast)
   Genes: ATN13_CG10210 and ATN13_CG10220 and AtCg00510 and AtCg00630 and AtCg01060 and ATN13_1G12110 and ATN13_1G17290 and ATN13_1G37210 and ATN13_1G38170 and ATN13_1G47870 and ATN13_1G50420 and ATN13_2G45890 and ATN13_4G19840 and ATN13_4G35940 and ATN13_5G62850

90. photosystem I, EC 1.97.1.12
   Oxidized ferredoxin + Photon + Reduced plastocyanin → Reduced ferredoxin + Oxidized plastocyanin  (chloroplast)
   Genes: ATN13_CG10110 and ATN13_CG10210 and AtCg00510 and AtCg00630 and AtCg01060 and ATN13_1G12110 and ATN13_1G17290 and ATN13_1G37210 and ATN13_1G38170 and ATN13_1G47870 and ATN13_1G50420 and ATN13_2G45890 and ATN13_4G19840 and ATN13_4G35940 and ATN13_5G62850

91. photosystem I, EC 1.97.1.12
   Oxidized ferredoxin + Photon + Reduced plastocyanin → Reduced ferredoxin + Oxidized plastocyanin  (chloroplast)
   Genes: ATN13_CG10100 and ATN13_CG10220 and AtCg00510 and AtCg00630 and AtCg01060 and ATN13_1G12110 and ATN13_1G17290 and ATN13_1G37210 and ATN13_1G38170 and ATN13_1G47870 and ATN13_1G50420 and ATN13_2G45890 and ATN13_4G19840 and ATN13_4G35940 and ATN13_5G62850

92. photosystem I, EC 1.97.1.12
   Oxidized ferredoxin + Photon + Reduced plastocyanin → Reduced ferredoxin + Oxidized plastocyanin  (chloroplast)
   Genes: ATN13_CG10100 and ATN13_CG10110 and AtCg00510 and AtCg00630 and AtCg01060 and ATN13_1G12110 and ATN13_1G17290 and ATN13_1G37210 and ATN13_1G38170 and ATN13_1G47870 and ATN13_1G50420 and ATN13_2G45890 and ATN13_4G19840 and ATN13_4G35940 and ATN13_5G62850

93. photosystem I, EC 1.97.1.12
   Oxidized ferredoxin + Photon + Reduced plastocyanin → Reduced ferredoxin + Oxidized plastocyanin  (chloroplast)
   Genes: ATN13_CG10370 and ATN13_CG10380 and AtCg00510 and AtCg00630 and AtCg01060 and ATN13_1G12110 and ATN13_1G17290 and ATN13_1G37210 and ATN13_1G38170 and ATN13_1G50420 and ATN13_2G20140 and ATN13_2G45890 and ATN13_3G25340 and ATN13_4G19840 and ATN13_5G62850

94. photosystem I, EC 1.97.1.12
   Oxidized ferredoxin + Photon + Reduced plastocyanin → Reduced ferredoxin + Oxidized plastocyanin  (chloroplast)
   Genes: ATN13_CG10220 and ATN13_CG10370 and AtCg00510 and AtCg00630 and AtCg01060 and ATN13_1G12110 and ATN13_1G17290 and ATN13_1G37210 and ATN13_1G38170 and ATN13_1G50420 and ATN13_2G20140 and ATN13_2G45890 and ATN13_3G25340 and ATN13_4G19840 and ATN13_5G62850

95. photosystem I, EC 1.97.1.12
   Oxidized ferredoxin + Photon + Reduced plastocyanin → Reduced ferredoxin + Oxidized plastocyanin  (chloroplast)
   Genes: ATN13_CG10210 and ATN13_CG10380 and AtCg00510 and AtCg00630 and AtCg01060 and ATN13_1G12110 and ATN13_1G17290 and ATN13_1G37210 and ATN13_1G38170 and ATN13_1G50420 and ATN13_2G20140 and ATN13_2G45890 and ATN13_3G25340 and ATN13_4G19840 and ATN13_5G62850

96. photosystem I, EC 1.97.1.12
   Oxidized ferredoxin + Photon + Reduced plastocyanin → Reduced ferredoxin + Oxidized plastocyanin  (chloroplast)
   Genes: ATN13_CG10110 and ATN13_CG10370 and AtCg00510 and AtCg00630 and AtCg01060 and ATN13_1G12110 and ATN13_1G17290 and ATN13_1G37210 and ATN13_1G38170 and ATN13_1G50420 and ATN13_2G20140 and ATN13_2G45890 and ATN13_3G25340 and ATN13_4G19840 and ATN13_5G62850

97. photosystem I, EC 1.97.1.12
   Oxidized ferredoxin + Photon + Reduced plastocyanin → Reduced ferredoxin + Oxidized plastocyanin  (chloroplast)
   Genes: ATN13_CG10100 and ATN13_CG10380 and AtCg00510 and AtCg00630 and AtCg01060 and ATN13_1G12110 and ATN13_1G17290 and ATN13_1G37210 and ATN13_1G38170 and ATN13_1G50420 and ATN13_2G20140 and ATN13_2G45890 and ATN13_3G25340 and ATN13_4G19840 and ATN13_5G62850

98. photosystem I, EC 1.97.1.12
   Oxidized ferredoxin + Photon + Reduced plastocyanin → Reduced ferredoxin + Oxidized plastocyanin  (chloroplast)
   Genes: ATN13_CG10210 and ATN13_CG10220 and AtCg00510 and AtCg00630 and AtCg01060 and ATN13_1G12110 and ATN13_1G17290 and ATN13_1G37210 and ATN13_1G38170 and ATN13_1G50420 and ATN13_2G20140 and ATN13_2G45890 and ATN13_3G25340 and ATN13_4G19840 and ATN13_5G62850

99. photosystem I, EC 1.97.1.12
   Oxidized ferredoxin + Photon + Reduced plastocyanin → Reduced ferredoxin + Oxidized plastocyanin  (chloroplast)
   Genes: ATN13_CG10110 and ATN13_CG10210 and AtCg00510 and AtCg00630 and AtCg01060 and ATN13_1G17290 and ATN13_1G37210 and ATN13_1G38170 and ATN13_1G50420 and ATN13_2G45890 and ATN13_3G25340 and ATN13_4G12960 and ATN13_4G19840 and ATN13_4G35940 and ATN13_5G62850

100. photosystem I, EC 1.97.1.12
   Oxidized ferredoxin + Photon + Reduced plastocyanin → Reduced ferredoxin + Oxidized plastocyanin  (chloroplast)
   Genes: ATN13_CG10110 and ATN13_CG10210 and AtCg00510 and AtCg00630 and AtCg01060 and ATN13_1G12110 and ATN13_1G17290 and ATN13_1G37210 and ATN13_1G38170 and ATN13_1G50420 and ATN13_2G20140 and ATN13_2G45890 and ATN13_3G25340 and ATN13_4G19840 and ATN13_5G62850

101. photosystem I, EC 1.97.1.12
   Oxidized ferredoxin + Photon + Reduced plastocyanin → Reduced ferredoxin + Oxidized plastocyanin  (chloroplast)
   Genes: ATN13_CG10100 and ATN13_CG10220 and AtCg00510 and AtCg00630 and AtCg01060 and ATN13_1G12110 and ATN13_1G17290 and ATN13_1G37210 and ATN13_1G38170 and ATN13_1G50420 and ATN13_2G20140 and ATN13_2G45890 and ATN13_3G25340 and ATN13_4G19840 and ATN13_5G62850

102. photosystem I, EC 1.97.1.12
   Oxidized ferredoxin + Photon + Reduced plastocyanin → Reduced ferredoxin + Oxidized plastocyanin  (chloroplast)
   Genes: ATN13_CG10100 and ATN13_CG10110 and AtCg00510 and AtCg00630 and AtCg01060 and ATN13_1G12110 and ATN13_1G17290 and ATN13_1G37210 and ATN13_1G38170 and ATN13_1G50420 and ATN13_2G20140 and ATN13_2G45890 and ATN13_3G25340 and ATN13_4G19840 and ATN13_5G62850

103. photosystem I, EC 1.97.1.12
   Oxidized ferredoxin + Photon + Reduced plastocyanin → Reduced ferredoxin + Oxidized plastocyanin  (chloroplast)
   Genes: ATN13_CG10370 and ATN13_CG10380 and AtCg00510 and AtCg00630 and AtCg01060 and ATN13_1G12110 and ATN13_1G17290 and ATN13_1G37210 and ATN13_1G38170 and ATN13_1G47870 and ATN13_1G50420 and ATN13_2G20140 and ATN13_2G45890 and ATN13_4G19840 and ATN13_5G62850

104. photosystem I, EC 1.97.1.12
   Oxidized ferredoxin + Photon + Reduced plastocyanin → Reduced ferredoxin + Oxidized plastocyanin  (chloroplast)
   Genes: ATN13_CG10220 and ATN13_CG10370 and AtCg00510 and AtCg00630 and AtCg01060 and ATN13_1G12110 and ATN13_1G17290 and ATN13_1G37210 and ATN13_1G38170 and ATN13_1G47870 and ATN13_1G50420 and ATN13_2G20140 and ATN13_2G45890 and ATN13_4G19840 and ATN13_5G62850

105. photosystem I, EC 1.97.1.12
   Oxidized ferredoxin + Photon + Reduced plastocyanin → Reduced ferredoxin + Oxidized plastocyanin  (chloroplast)
   Genes: ATN13_CG10210 and ATN13_CG10380 and AtCg00510 and AtCg00630 and AtCg01060 and ATN13_1G12110 and ATN13_1G17290 and ATN13_1G37210 and ATN13_1G38170 and ATN13_1G47870 and ATN13_1G50420 and ATN13_2G20140 and ATN13_2G45890 and ATN13_4G19840 and ATN13_5G62850

106. photosystem I, EC 1.97.1.12
   Oxidized ferredoxin + Photon + Reduced plastocyanin → Reduced ferredoxin + Oxidized plastocyanin  (chloroplast)
   Genes: ATN13_CG10110 and ATN13_CG10370 and AtCg00510 and AtCg00630 and AtCg01060 and ATN13_1G12110 and ATN13_1G17290 and ATN13_1G37210 and ATN13_1G38170 and ATN13_1G47870 and ATN13_1G50420 and ATN13_2G20140 and ATN13_2G45890 and ATN13_4G19840 and ATN13_5G62850

107. photosystem I, EC 1.97.1.12
   Oxidized ferredoxin + Photon + Reduced plastocyanin → Reduced ferredoxin + Oxidized plastocyanin  (chloroplast)
   Genes: ATN13_CG10100 and ATN13_CG10380 and AtCg00510 and AtCg00630 and AtCg01060 and ATN13_1G12110 and ATN13_1G17290 and ATN13_1G37210 and ATN13_1G38170 and ATN13_1G47870 and ATN13_1G50420 and ATN13_2G20140 and ATN13_2G45890 and ATN13_4G19840 and ATN13_5G62850

108. photosystem I, EC 1.97.1.12
   Oxidized ferredoxin + Photon + Reduced plastocyanin → Reduced ferredoxin + Oxidized plastocyanin  (chloroplast)
   Genes: ATN13_CG10210 and ATN13_CG10220 and AtCg00510 and AtCg00630 and AtCg01060 and ATN13_1G12110 and ATN13_1G17290 and ATN13_1G37210 and ATN13_1G38170 and ATN13_1G47870 and ATN13_1G50420 and ATN13_2G20140 and ATN13_2G45890 and ATN13_4G19840 and ATN13_5G62850

109. photosystem I, EC 1.97.1.12
   Oxidized ferredoxin + Photon + Reduced plastocyanin → Reduced ferredoxin + Oxidized plastocyanin  (chloroplast)
   Genes: ATN13_CG10110 and ATN13_CG10210 and AtCg00510 and AtCg00630 and AtCg01060 and ATN13_1G12110 and ATN13_1G17290 and ATN13_1G37210 and ATN13_1G38170 and ATN13_1G47870 and ATN13_1G50420 and ATN13_2G20140 and ATN13_2G45890 and ATN13_4G19840 and ATN13_5G62850

110. photosystem I, EC 1.97.1.12
   Oxidized ferredoxin + Photon + Reduced plastocyanin → Reduced ferredoxin + Oxidized plastocyanin  (chloroplast)
   Genes: ATN13_CG10100 and ATN13_CG10220 and AtCg00510 and AtCg00630 and AtCg01060 and ATN13_1G17290 and ATN13_1G37210 and ATN13_1G38170 and ATN13_1G50420 and ATN13_2G45890 and ATN13_3G25340 and ATN13_4G12960 and ATN13_4G19840 and ATN13_4G35940 and ATN13_5G62850

111. photosystem I, EC 1.97.1.12
   Oxidized ferredoxin + Photon + Reduced plastocyanin → Reduced ferredoxin + Oxidized plastocyanin  (chloroplast)
   Genes: ATN13_CG10100 and ATN13_CG10220 and AtCg00510 and AtCg00630 and AtCg01060 and ATN13_1G12110 and ATN13_1G17290 and ATN13_1G37210 and ATN13_1G38170 and ATN13_1G47870 and ATN13_1G50420 and ATN13_2G20140 and ATN13_2G45890 and ATN13_4G19840 and ATN13_5G62850

112. photosystem I, EC 1.97.1.12
   Oxidized ferredoxin + Photon + Reduced plastocyanin → Reduced ferredoxin + Oxidized plastocyanin  (chloroplast)
   Genes: ATN13_CG10100 and ATN13_CG10110 and AtCg00510 and AtCg00630 and AtCg01060 and ATN13_1G12110 and ATN13_1G17290 and ATN13_1G37210 and ATN13_1G38170 and ATN13_1G47870 and ATN13_1G50420 and ATN13_2G20140 and ATN13_2G45890 and ATN13_4G19840 and ATN13_5G62850

113. photosystem I, EC 1.97.1.12
   Oxidized ferredoxin + Photon + Reduced plastocyanin → Reduced ferredoxin + Oxidized plastocyanin  (chloroplast)
   Genes: ATN13_CG10370 and ATN13_CG10380 and AtCg00510 and AtCg00630 and AtCg01060 and ATN13_1G17290 and ATN13_1G37210 and ATN13_1G38170 and ATN13_1G50420 and ATN13_2G45890 and ATN13_3G25340 and ATN13_4G12960 and ATN13_4G19840 and ATN13_4G35940 and ATN13_5G62850

114. photosystem I, EC 1.97.1.12
   Oxidized ferredoxin + Photon + Reduced plastocyanin → Reduced ferredoxin + Oxidized plastocyanin  (chloroplast)
   Genes: ATN13_CG10100 and ATN13_CG10110 and AtCg00510 and AtCg00630 and AtCg01060 and ATN13_1G17290 and ATN13_1G37210 and ATN13_1G38170 and ATN13_1G50420 and ATN13_2G45890 and ATN13_3G25340 and ATN13_4G12960 and ATN13_4G19840 and ATN13_4G35940 and ATN13_5G62850

115. photosystem I, EC 1.97.1.12
   Oxidized ferredoxin + Photon + Reduced plastocyanin → Reduced ferredoxin + Oxidized plastocyanin  (chloroplast)
   Genes: ATN13_CG10370 and ATN13_CG10380 and AtCg00510 and AtCg00630 and AtCg01060 and ATN13_1G17290 and ATN13_1G37210 and ATN13_1G38170 and ATN13_1G47870 and ATN13_1G50420 and ATN13_2G45890 and ATN13_4G12960 and ATN13_4G19840 and ATN13_4G35940 and ATN13_5G62850

116. Ferredoxin:NADP+ oxidoreductase (reversible), EC 1.18.1.2
   NADPH + 2 Oxidized ferredoxin → NADP+ + H+, proton + 2 Reduced ferredoxin  (chloroplast)
   Genes: ATN13_1G28600 and ATN13_5G65120

117. photosystem II, EC 1.10.3.9
   2 H2O, water [chloroplast] + 4 H+, proton [chloroplast] + 4 Photon [chloroplast] + 2 Plastoquinone-9 [chloroplast] → O2, oxygen [chloroplast] + 4 H+, proton [thylakoidLumen] + 2 Plastoquinol-9 [chloroplast]
   Genes: ATN13_CG10080 and ATN13_CG10340 and ATN13_CG10350 and ATN13_CG10470 and ATN13_CG10600 and AtCg00070 and AtCg00080 and AtCg00220 and AtCg00300 and AtCg00550 and AtCg00560 and AtCg00570 and AtCg00580 and AtCg00690 and AtCg00700 and ATN13_1G15630 and ATN13_1G46240 and ATN13_1G60680 and ATN13_1G71250 and ATN13_2G14110 and ATN13_2G29680 and ATN13_3G30340 and ATN13_4G28240 and ATN13_5G65480

118. photosystem II, EC 1.10.3.9
   2 H2O, water [chloroplast] + 4 H+, proton [chloroplast] + 4 Photon [chloroplast] + 2 Plastoquinone-9 [chloroplast] → O2, oxygen [chloroplast] + 4 H+, proton [thylakoidLumen] + 2 Plastoquinol-9 [chloroplast]
   Genes: ATN13_CG10020 and ATN13_CG10080 and ATN13_CG10350 and ATN13_CG10470 and ATN13_CG10870 and AtCg00070 and AtCg00080 and AtCg00220 and AtCg00300 and AtCg00550 and AtCg00560 and AtCg00570 and AtCg00580 and AtCg00690 and AtCg00700 and ATN13_1G15630 and ATN13_1G46240 and ATN13_1G60680 and ATN13_1G71250 and ATN13_2G14110 and ATN13_2G29680 and ATN13_3G30340 and ATN13_4G28240 and ATN13_5G65480

119. photosystem II, EC 1.10.3.9
   2 H2O, water [chloroplast] + 4 H+, proton [chloroplast] + 4 Photon [chloroplast] + 2 Plastoquinone-9 [chloroplast] → O2, oxygen [chloroplast] + 4 H+, proton [thylakoidLumen] + 2 Plastoquinol-9 [chloroplast]
   Genes: ATN13_CG10020 and ATN13_CG10190 and ATN13_CG10340 and ATN13_CG10350 and ATN13_CG10860 and AtCg00070 and AtCg00080 and AtCg00220 and AtCg00300 and AtCg00550 and AtCg00560 and AtCg00570 and AtCg00580 and AtCg00690 and AtCg00700 and ATN13_1G15630 and ATN13_1G46240 and ATN13_1G60680 and ATN13_1G71250 and ATN13_2G14110 and ATN13_2G29680 and ATN13_3G30340 and ATN13_4G28240 and ATN13_5G65480

120. photosystem II, EC 1.10.3.9
   2 H2O, water [chloroplast] + 4 H+, proton [chloroplast] + 4 Photon [chloroplast] + 2 Plastoquinone-9 [chloroplast] → O2, oxygen [chloroplast] + 4 H+, proton [thylakoidLumen] + 2 Plastoquinol-9 [chloroplast]
   Genes: ATN13_CG10020 and ATN13_CG10080 and ATN13_CG10340 and ATN13_CG10350 and ATN13_CG10860 and AtCg00070 and AtCg00080 and AtCg00220 and AtCg00300 and AtCg00550 and AtCg00560 and AtCg00570 and AtCg00580 and AtCg00690 and AtCg00700 and ATN13_1G15630 and ATN13_1G46240 and ATN13_1G60680 and ATN13_1G71250 and ATN13_2G14110 and ATN13_2G29680 and ATN13_3G30340 and ATN13_4G28240 and ATN13_5G65480

121. photosystem II, EC 1.10.3.9
   2 H2O, water [chloroplast] + 4 H+, proton [chloroplast] + 4 Photon [chloroplast] + 2 Plastoquinone-9 [chloroplast] → O2, oxygen [chloroplast] + 4 H+, proton [thylakoidLumen] + 2 Plastoquinol-9 [chloroplast]
   Genes: ATN13_CG10020 and ATN13_CG10190 and ATN13_CG10340 and ATN13_CG10350 and ATN13_CG10470 and AtCg00070 and AtCg00080 and AtCg00220 and AtCg00300 and AtCg00550 and AtCg00560 and AtCg00570 and AtCg00580 and AtCg00690 and AtCg00700 and ATN13_1G15630 and ATN13_1G46240 and ATN13_1G60680 and ATN13_1G71250 and ATN13_2G14110 and ATN13_2G29680 and ATN13_3G30340 and ATN13_4G28240 and ATN13_5G65480

122. photosystem II, EC 1.10.3.9
   2 H2O, water [chloroplast] + 4 H+, proton [chloroplast] + 4 Photon [chloroplast] + 2 Plastoquinone-9 [chloroplast] → O2, oxygen [chloroplast] + 4 H+, proton [thylakoidLumen] + 2 Plastoquinol-9 [chloroplast]
   Genes: ATN13_CG10020 and ATN13_CG10080 and ATN13_CG10340 and ATN13_CG10350 and ATN13_CG10470 and AtCg00070 and AtCg00080 and AtCg00220 and AtCg00300 and AtCg00550 and AtCg00560 and AtCg00570 and AtCg00580 and AtCg00690 and AtCg00700 and ATN13_1G15630 and ATN13_1G46240 and ATN13_1G60680 and ATN13_1G71250 and ATN13_2G14110 and ATN13_2G29680 and ATN13_3G30340 and ATN13_4G28240 and ATN13_5G65480

123. photosystem II, EC 1.10.3.9
   2 H2O, water [chloroplast] + 4 H+, proton [chloroplast] + 4 Photon [chloroplast] + 2 Plastoquinone-9 [chloroplast] → O2, oxygen [chloroplast] + 4 H+, proton [thylakoidLumen] + 2 Plastoquinol-9 [chloroplast]
   Genes: ATN13_CG10190 and ATN13_CG10350 and ATN13_CG10600 and ATN13_CG10860 and ATN13_CG10870 and AtCg00070 and AtCg00080 and AtCg00220 and AtCg00300 and AtCg00550 and AtCg00560 and AtCg00570 and AtCg00580 and AtCg00690 and AtCg00700 and ATN13_1G15630 and ATN13_1G46240 and ATN13_1G60680 and ATN13_1G71250 and ATN13_2G14110 and ATN13_2G29680 and ATN13_3G30340 and ATN13_4G14040 and ATN13_5G65480

124. photosystem II, EC 1.10.3.9
   2 H2O, water [chloroplast] + 4 H+, proton [chloroplast] + 4 Photon [chloroplast] + 2 Plastoquinone-9 [chloroplast] → O2, oxygen [chloroplast] + 4 H+, proton [thylakoidLumen] + 2 Plastoquinol-9 [chloroplast]
   Genes: ATN13_CG10080 and ATN13_CG10350 and ATN13_CG10600 and ATN13_CG10860 and ATN13_CG10870 and AtCg00070 and AtCg00080 and AtCg00220 and AtCg00300 and AtCg00550 and AtCg00560 and AtCg00570 and AtCg00580 and AtCg00690 and AtCg00700 and ATN13_1G15630 and ATN13_1G46240 and ATN13_1G60680 and ATN13_1G71250 and ATN13_2G14110 and ATN13_2G29680 and ATN13_3G30340 and ATN13_4G14040 and ATN13_5G65480

125. photosystem II, EC 1.10.3.9
   2 H2O, water [chloroplast] + 4 H+, proton [chloroplast] + 4 Photon [chloroplast] + 2 Plastoquinone-9 [chloroplast] → O2, oxygen [chloroplast] + 4 H+, proton [thylakoidLumen] + 2 Plastoquinol-9 [chloroplast]
   Genes: ATN13_CG10190 and ATN13_CG10350 and ATN13_CG10470 and ATN13_CG10600 and ATN13_CG10870 and AtCg00070 and AtCg00080 and AtCg00220 and AtCg00300 and AtCg00550 and AtCg00560 and AtCg00570 and AtCg00580 and AtCg00690 and AtCg00700 and ATN13_1G15630 and ATN13_1G46240 and ATN13_1G60680 and ATN13_1G71250 and ATN13_2G14110 and ATN13_2G29680 and ATN13_3G30340 and ATN13_4G14040 and ATN13_5G65480

126. photosystem II, EC 1.10.3.9
   2 H2O, water [chloroplast] + 4 H+, proton [chloroplast] + 4 Photon [chloroplast] + 2 Plastoquinone-9 [chloroplast] → O2, oxygen [chloroplast] + 4 H+, proton [thylakoidLumen] + 2 Plastoquinol-9 [chloroplast]
   Genes: ATN13_CG10080 and ATN13_CG10350 and ATN13_CG10470 and ATN13_CG10600 and ATN13_CG10870 and AtCg00070 and AtCg00080 and AtCg00220 and AtCg00300 and AtCg00550 and AtCg00560 and AtCg00570 and AtCg00580 and AtCg00690 and AtCg00700 and ATN13_1G15630 and ATN13_1G46240 and ATN13_1G60680 and ATN13_1G71250 and ATN13_2G14110 and ATN13_2G29680 and ATN13_3G30340 and ATN13_4G14040 and ATN13_5G65480

127. photosystem II, EC 1.10.3.9
   2 H2O, water [chloroplast] + 4 H+, proton [chloroplast] + 4 Photon [chloroplast] + 2 Plastoquinone-9 [chloroplast] → O2, oxygen [chloroplast] + 4 H+, proton [thylakoidLumen] + 2 Plastoquinol-9 [chloroplast]
   Genes: ATN13_CG10190 and ATN13_CG10350 and ATN13_CG10470 and ATN13_CG10600 and ATN13_CG10870 and AtCg00070 and AtCg00080 and AtCg00220 and AtCg00300 and AtCg00550 and AtCg00560 and AtCg00570 and AtCg00580 and AtCg00690 and AtCg00700 and ATN13_1G15630 and ATN13_1G46240 and ATN13_1G60680 and ATN13_1G71250 and ATN13_2G14110 and ATN13_2G29680 and ATN13_3G30340 and ATN13_4G28240 and ATN13_5G65480

128. photosystem II, EC 1.10.3.9
   2 H2O, water [chloroplast] + 4 H+, proton [chloroplast] + 4 Photon [chloroplast] + 2 Plastoquinone-9 [chloroplast] → O2, oxygen [chloroplast] + 4 H+, proton [thylakoidLumen] + 2 Plastoquinol-9 [chloroplast]
   Genes: ATN13_CG10190 and ATN13_CG10340 and ATN13_CG10350 and ATN13_CG10600 and ATN13_CG10860 and AtCg00070 and AtCg00080 and AtCg00220 and AtCg00300 and AtCg00550 and AtCg00560 and AtCg00570 and AtCg00580 and AtCg00690 and AtCg00700 and ATN13_1G15630 and ATN13_1G46240 and ATN13_1G60680 and ATN13_1G71250 and ATN13_2G14110 and ATN13_2G29680 and ATN13_3G30340 and ATN13_4G14040 and ATN13_5G65480

129. photosystem II, EC 1.10.3.9
   2 H2O, water [chloroplast] + 4 H+, proton [chloroplast] + 4 Photon [chloroplast] + 2 Plastoquinone-9 [chloroplast] → O2, oxygen [chloroplast] + 4 H+, proton [thylakoidLumen] + 2 Plastoquinol-9 [chloroplast]
   Genes: ATN13_CG10020 and ATN13_CG10190 and ATN13_CG10350 and ATN13_CG10860 and ATN13_CG10870 and AtCg00070 and AtCg00080 and AtCg00220 and AtCg00300 and AtCg00550 and AtCg00560 and AtCg00570 and AtCg00580 and AtCg00690 and AtCg00700 and ATN13_1G15630 and ATN13_1G46240 and ATN13_1G60680 and ATN13_1G71250 and ATN13_2G14110 and ATN13_2G29680 and ATN13_3G30340 and ATN13_4G14040 and ATN13_5G65480

130. photosystem II, EC 1.10.3.9
   2 H2O, water [chloroplast] + 4 H+, proton [chloroplast] + 4 Photon [chloroplast] + 2 Plastoquinone-9 [chloroplast] → O2, oxygen [chloroplast] + 4 H+, proton [thylakoidLumen] + 2 Plastoquinol-9 [chloroplast]
   Genes: ATN13_CG10080 and ATN13_CG10340 and ATN13_CG10350 and ATN13_CG10600 and ATN13_CG10860 and AtCg00070 and AtCg00080 and AtCg00220 and AtCg00300 and AtCg00550 and AtCg00560 and AtCg00570 and AtCg00580 and AtCg00690 and AtCg00700 and ATN13_1G15630 and ATN13_1G46240 and ATN13_1G60680 and ATN13_1G71250 and ATN13_2G14110 and ATN13_2G29680 and ATN13_3G30340 and ATN13_4G14040 and ATN13_5G65480

131. photosystem II, EC 1.10.3.9
   2 H2O, water [chloroplast] + 4 H+, proton [chloroplast] + 4 Photon [chloroplast] + 2 Plastoquinone-9 [chloroplast] → O2, oxygen [chloroplast] + 4 H+, proton [thylakoidLumen] + 2 Plastoquinol-9 [chloroplast]
   Genes: ATN13_CG10020 and ATN13_CG10080 and ATN13_CG10350 and ATN13_CG10860 and ATN13_CG10870 and AtCg00070 and AtCg00080 and AtCg00220 and AtCg00300 and AtCg00550 and AtCg00560 and AtCg00570 and AtCg00580 and AtCg00690 and AtCg00700 and ATN13_1G15630 and ATN13_1G46240 and ATN13_1G60680 and ATN13_1G71250 and ATN13_2G14110 and ATN13_2G29680 and ATN13_3G30340 and ATN13_4G14040 and ATN13_5G65480

132. photosystem II, EC 1.10.3.9
   2 H2O, water [chloroplast] + 4 H+, proton [chloroplast] + 4 Photon [chloroplast] + 2 Plastoquinone-9 [chloroplast] → O2, oxygen [chloroplast] + 4 H+, proton [thylakoidLumen] + 2 Plastoquinol-9 [chloroplast]
   Genes: ATN13_CG10190 and ATN13_CG10340 and ATN13_CG10350 and ATN13_CG10470 and ATN13_CG10600 and AtCg00070 and AtCg00080 and AtCg00220 and AtCg00300 and AtCg00550 and AtCg00560 and AtCg00570 and AtCg00580 and AtCg00690 and AtCg00700 and ATN13_1G15630 and ATN13_1G46240 and ATN13_1G60680 and ATN13_1G71250 and ATN13_2G14110 and ATN13_2G29680 and ATN13_3G30340 and ATN13_4G14040 and ATN13_5G65480

133. photosystem II, EC 1.10.3.9
   2 H2O, water [chloroplast] + 4 H+, proton [chloroplast] + 4 Photon [chloroplast] + 2 Plastoquinone-9 [chloroplast] → O2, oxygen [chloroplast] + 4 H+, proton [thylakoidLumen] + 2 Plastoquinol-9 [chloroplast]
   Genes: ATN13_CG10020 and ATN13_CG10190 and ATN13_CG10350 and ATN13_CG10470 and ATN13_CG10870 and AtCg00070 and AtCg00080 and AtCg00220 and AtCg00300 and AtCg00550 and AtCg00560 and AtCg00570 and AtCg00580 and AtCg00690 and AtCg00700 and ATN13_1G15630 and ATN13_1G46240 and ATN13_1G60680 and ATN13_1G71250 and ATN13_2G14110 and ATN13_2G29680 and ATN13_3G30340 and ATN13_4G14040 and ATN13_5G65480

134. photosystem II, EC 1.10.3.9
   2 H2O, water [chloroplast] + 4 H+, proton [chloroplast] + 4 Photon [chloroplast] + 2 Plastoquinone-9 [chloroplast] → O2, oxygen [chloroplast] + 4 H+, proton [thylakoidLumen] + 2 Plastoquinol-9 [chloroplast]
   Genes: ATN13_CG10080 and ATN13_CG10340 and ATN13_CG10350 and ATN13_CG10470 and ATN13_CG10600 and AtCg00070 and AtCg00080 and AtCg00220 and AtCg00300 and AtCg00550 and AtCg00560 and AtCg00570 and AtCg00580 and AtCg00690 and AtCg00700 and ATN13_1G15630 and ATN13_1G46240 and ATN13_1G60680 and ATN13_1G71250 and ATN13_2G14110 and ATN13_2G29680 and ATN13_3G30340 and ATN13_4G14040 and ATN13_5G65480

135. photosystem II, EC 1.10.3.9
   2 H2O, water [chloroplast] + 4 H+, proton [chloroplast] + 4 Photon [chloroplast] + 2 Plastoquinone-9 [chloroplast] → O2, oxygen [chloroplast] + 4 H+, proton [thylakoidLumen] + 2 Plastoquinol-9 [chloroplast]
   Genes: ATN13_CG10020 and ATN13_CG10080 and ATN13_CG10350 and ATN13_CG10470 and ATN13_CG10870 and AtCg00070 and AtCg00080 and AtCg00220 and AtCg00300 and AtCg00550 and AtCg00560 and AtCg00570 and AtCg00580 and AtCg00690 and AtCg00700 and ATN13_1G15630 and ATN13_1G46240 and ATN13_1G60680 and ATN13_1G71250 and ATN13_2G14110 and ATN13_2G29680 and ATN13_3G30340 and ATN13_4G14040 and ATN13_5G65480

136. photosystem II, EC 1.10.3.9
   2 H2O, water [chloroplast] + 4 H+, proton [chloroplast] + 4 Photon [chloroplast] + 2 Plastoquinone-9 [chloroplast] → O2, oxygen [chloroplast] + 4 H+, proton [thylakoidLumen] + 2 Plastoquinol-9 [chloroplast]
   Genes: ATN13_CG10020 and ATN13_CG10190 and ATN13_CG10340 and ATN13_CG10350 and ATN13_CG10860 and AtCg00070 and AtCg00080 and AtCg00220 and AtCg00300 and AtCg00550 and AtCg00560 and AtCg00570 and AtCg00580 and AtCg00690 and AtCg00700 and ATN13_1G15630 and ATN13_1G46240 and ATN13_1G60680 and ATN13_1G71250 and ATN13_2G14110 and ATN13_2G29680 and ATN13_3G30340 and ATN13_4G14040 and ATN13_5G65480